Path2Models BMID000000142093: Propanoate metabolism
Organism: Escherichia coli O104:H4 (strain 2011C-3493)
19 reactions and 28 genes.
The model assigns no subsystems; reactions are grouped by the KEGG pathway of their KEGG reaction, so a group may be only a fragment of its pathway. Arrows are two-way because the pipeline did not curate directions.

1. Acetyl-CoA:acetyl-CoA C-acetyltransferase (MNXR341_i), EC 2.3.1.16, 2.3.1.9
   CoA + acetoacetyl-CoA(4-) ⇌ 2 acetyl-CoA(4-)  (intracellular)
   Genes: O3K_05290

2. Acetyl-CoA:carbon-dioxide ligase (ADP-forming) (MNXR358_i), EC 6.4.1.2
   H(+) + malonyl-CoA(5-) + ADP + phosphate ⇌ acetyl-CoA(4-) + ATP + bicarbonate  (intracellular)
   Genes: O3K_02685 or O3K_02690 or O3K_07915 or O3K_20645

3. 3-Hydroxypropionyl-CoA hydro-lyase (MNXR4458_i), EC 4.2.1.116, 4.2.1.17
   H2O + acryloyl-CoA(4-) ⇌ 3-hydroxypropanoyl-CoA(4-)  (intracellular)
   Genes: O3K_07790 or O3K_13505 or O3K_24635

4. beta-alanine:2-oxoglutarate aminotransferase (MNXR32735_i), EC 2.6.1.19, 2.6.1.55
   3-oxopropanoate + L-glutamate ⇌ beta-alanine zwitterion + 2-oxoglutarate  (intracellular)
   Genes: O3K_06240 or O3K_13820

5. L-Alanine:3-oxopropanoate aminotransferase (MNXR738_i), EC 2.6.1.18
   3-oxopropanoate + L-alanine zwitterion ⇌ beta-alanine zwitterion + pyruvate  (intracellular)
   Genes: O3K_06240 or O3K_13820

6. (2S,3R)-3-hydroxybutane-1,2,3-tricarboxylate pyruvate-lyase (succinate-forming) (MNXR3442_i), EC 4.1.3.30
   pyruvate + succinate(2-) ⇌ (2S,3R)-3-hydroxybutane-1,2,3-tricarboxylate  (intracellular)
   Genes: O3K_19815

7. (2S,3R)-3-Hydroxybutane-1,2,3-tricarboxylate hydro-lyase (MNXR3548_i), EC 4.2.1.99
   (2S,3R)-3-hydroxybutane-1,2,3-tricarboxylate ⇌ (Z)-but-2-ene-1,2,3-tricarboxylate + H2O  (intracellular)
   Genes: O3K_20975

8. 2-Hydroxybutane-1,2,3-tricarboxylate hydro-lyase (MNXR3440_i), EC 4.2.1.79
   (2R,3S)-2-methylcitrate ⇌ (Z)-but-2-ene-1,2,3-tricarboxylate + H2O  (intracellular)
   Genes: O3K_19805

9. glycerone-phosphate phosphate-lyase (methylglyoxal-forming) (MNXR3520_i), EC 4.2.3.3
   methylglyoxal + phosphate ⇌ glycerone phosphate  (intracellular)
   Genes: O3K_16525

10. Propane-1,2-diol:NAD+ oxidoreductase (MNXR15004_i), EC 1.1.1.77
   H(+) + NADH(2-) + (S)-lactaldehyde ⇌ propane-1,2-diol + NAD(+)  (intracellular)
   Genes: O3K_05500

11. ATP:propanoate phosphotransferase (MNXR4375_i), EC 2.7.2.1, 2.7.2.15
   ATP + propionate ⇌ propanoyl phosphate + ADP  (intracellular)
   Genes: O3K_03365 or O3K_08015

12. propanoyl-CoA:phosphate propanoyltransferase (MNXR4501_i), EC 2.3.1.8, 2.3.1.n10
   CoA + propanoyl phosphate ⇌ propionyl-CoA(4-) + phosphate  (intracellular)
   Genes: O3K_08010

13. propanoyl-CoA:formate C-propanoyltransferase (MNXR3938_i), EC 2.3.1.54
   formate + propionyl-CoA(4-) ⇌ CoA + 2-oxobutanoate  (intracellular)
   Genes: O3K_03370 or O3K_16835 or O3K_17230 or O3K_24075

14. (S)-methylmalonyl-CoA carboxy-lyase (propanoyl-CoA-forming) (MNXR3600_i), EC 4.1.1.41
   H(+) + (S)-methylmalonyl-CoA(5-) ⇌ CO(2) + propionyl-CoA(4-)  (intracellular)
   Genes: O3K_04875

15. Propionyladenylate:CoA propionyltransferase (MNXR5630_i), EC 6.2.1.1, 6.2.1.17
   H(+) + AMP + propionyl-CoA(4-) ⇌ CoA + propanoyl-AMP(1-)  (intracellular)
   Genes: O3K_19800 or O3K_23505

16. ATP:propanoate adenylyltransferase (MNXR5887_i), EC 2.8.3.1, 6.2.1.1, 6.2.1.17
   H(+) + ATP + propionate ⇌ diphosphate(3-) + propanoyl-AMP(1-)  (intracellular)
   Genes: O3K_19800 or O3K_23505

17. Succinate:CoA ligase (ADP-forming) (MNXR4958_i), EC 6.2.1.4, 6.2.1.5
   ADP + phosphate + succinyl-CoA(5-) ⇌ CoA + succinate(2-) + ATP  (intracellular)
   Genes: O3K_18000 or O3K_18005

18. Succinate:CoA ligase (GDP-forming) (MNXR55927_i), EC 6.2.1.4
   H(+) + CoA + succinate(2-) + GTP ⇌ GDP(2-) + phosphate + succinyl-CoA(5-)  (intracellular)
   Genes: O3K_18000 or O3K_18005

19. (R)-Methylmalonyl-CoA CoA-carbonylmutase (MNXR3604_i), EC 5.4.99.2
   succinyl-CoA(5-) ⇌ (R)-methylmalonyl-CoA(5-)  (intracellular)
   Genes: O3K_04885